Squalene and cholesterol synthesis in Staphylococcus aureus subsp aureus CIG1750
Subsystem of AGORA2 Staphylococcus aureus subsp aureus CIG1750, a genome-scale metabolic model of Staphylococcus aureus subsp aureus CIG1750, version 2.01. It holds 5 reactions and 5 genes.

1. Hydroxymethylglutaryl CoA synthase, EC 2.3.3.10
   CoA + H+ + Hydroxymethylglutaryl-CoA <-> Acetoacetyl-CoA + Acetyl-CoA + H2O  (cytosol)
   Genes: DH54_RS06895
   MetaNetX MNXR100660

2. Mevalonate Kinase (ATP) Cytosol
   ATP + (R)-mevalonate -> (R)-5-phosphonatomevalonate(3-) + ADP + H+  (cytosol)
   Genes: DH54_RS10010
   MetaNetX MNXR3507

3. Phosphomevalonate Kinase, Cytosol
   (R)-5-phosphonatomevalonate(3-) + ATP -> (R)-5-Diphosphomevalonate + ADP  (cytosol)
   Genes: DH54_RS10020
   MetaNetX MNXR69766

4. Diphosphomevalonate Decarboxylase, Cytosol
   (R)-5-Diphosphomevalonate + ATP -> ADP + CO2 + Isopentenyl diphosphate + phosphate  (cytosol)
   Genes: DH54_RS10015
   MetaNetX MNXR68753

5. Isopentenyl-Diphosphate D-Isomerase, EC 5.3.3.2
   Isopentenyl diphosphate <-> Dimethylallyl diphosphate  (cytosol)
   Genes: DH54_RS05970
   Rhea 23287; KEGG R01123; MetaNetX MNXR100796

Genes: DH54_RS10015, DH54_RS06895, DH54_RS05970, DH54_RS10010, DH54_RS10020